A KEGG organism pathway
Organism: Campylobacter jejuni subsp. jejuni 81-176 (Prokaryotes > Bacteria > Campylobacterota > Campylobacter)
Genes are placed on KEGG's reference pathway by orthology. The organism may not use every step.

Reaction sequence 1
1. Chorismate => 3-[(1-Carboxyvinyl)oxy]benzoate. Chorismate <=> 3-[(1-Carboxyvinyl)oxy]benzoate + H2O (R10666, EC 4.2.1.151). Catalysed by chorismate dehydratase: CJJ81176_1302.
2. 3-[(1-Carboxyvinyl)oxy]benzoate => 6-Amino-6-deoxyfutalosine. S-Adenosyl-L-methionine + 3-[(1-Carboxyvinyl)oxy]benzoate + H2O <=> 6-Amino-6-deoxyfutalosine + L-Methionine + HCO3- (R10667, EC 2.5.1.120). Catalysed by aminodeoxyfutalosine synthase: CJJ81176_1370.
3. 6-Amino-6-deoxyfutalosine => Dehypoxanthine futalosine. 6-Amino-6-deoxyfutalosine + H2O <=> Dehypoxanthine futalosine + Adenine (R10668, EC 3.2.2.30). Catalysed by adenosylhomocysteine/aminodeoxyfutalosine nucleosidase: mtnA (CJJ81176_0152).
4. Dehypoxanthine futalosine => Cyclic dehypoxanthine futalosine. Dehypoxanthine futalosine + S-Adenosyl-L-methionine <=> Cyclic dehypoxanthine futalosine + 5'-Deoxyadenosine + L-Methionine (R08588, EC 1.21.98.1). Catalysed by cyclic dehypoxanthinyl futalosine synthase: CJJ81176_0487.
5. Cyclic dehypoxanthine futalosine => 1,4-Dihydroxy-6-naphthoate. Cyclic dehypoxanthine futalosine <=> 1,4-Dihydroxy-6-naphthoate + Glycerone (R08589, EC 4.1.99.29). Catalysed by 5,8-dihydroxy-2-naphthoate synthase: CJJ81176_1670.

Further reactions
4-Hydroxybenzoate + all-trans-Polyprenyl diphosphate => 4-Hydroxy-3-polyprenylbenzoate. all-trans-Polyprenyl diphosphate + 4-Hydroxybenzoate <=> 4-Hydroxy-3-polyprenylbenzoate + Diphosphate (R05000, EC 2.5.1.39). Catalysed by 4-hydroxybenzoate polyprenyltransferase: CJJ81176_0200.
2-Methoxy-6-all-trans-polyprenyl-1,4-benzoquinol => 5-Methoxy-2-methyl-3-(all-trans-polyprenyl)benzene-1,4-diol. S-Adenosyl-L-methionine + 2-Methoxy-6-all-trans-polyprenyl-1,4-benzoquinol <=> S-Adenosyl-L-homocysteine + 5-Methoxy-2-methyl-3-(all-trans-polyprenyl)benzene-1,4-diol (R09737, EC 2.1.1.201). Catalysed by demethylmenaquinone methyltransferase / 2-methoxy-6-polyprenyl-1,4-benzoquinol methylase: ubiE (CJJ81176_0346).
Demethylmenaquinol => Menaquinol. Demethylmenaquinol + S-Adenosyl-L-methionine <=> Menaquinol + S-Adenosyl-L-homocysteine (R09736, EC 2.1.1.163). Catalysed by demethylmenaquinone methyltransferase / 2-methoxy-6-polyprenyl-1,4-benzoquinol methylase: ubiE.
4-Hydroxy-3-polyprenylbenzoate => 2-Polyprenylphenol. 2-Polyprenylphenol + CO2 <=> 4-Hydroxy-3-polyprenylbenzoate (R04985, EC 4.1.1.98). Catalysed by 4-hydroxy-3-polyprenylbenzoate decarboxylase: CJJ81176_0571; flavin prenyltransferase: CJJ81176_0789.
6-Amino-6-deoxyfutalosine => Futalosine. 6-Amino-6-deoxyfutalosine + H2O <=> Futalosine + Ammonia (R10695, EC 3.5.4.40). Catalysed by aminodeoxyfutalosine deaminase: CJJ81176_0105.
2-Polyprenyl-6-methoxy-1,4-benzoquinone + S-Adenosyl-L-methionine <=> 2-Polyprenyl-3-methyl-6-methoxy-1,4-benzoquinone + S-Adenosyl-L-homocysteine (R08774). Catalysed by demethylmenaquinone methyltransferase / 2-methoxy-6-polyprenyl-1,4-benzoquinol methylase: ubiE.

This pathway is Ubiquinone and other terpenoid-quinone biosynthesis - Campylobacter jejuni subsp. jejuni 81-176.
KEGG pathway cjj00130
Class: Metabolism > Metabolism of cofactors and vitamins

Ubiquinone (UQ), also called coenzyme Q, and plastoquinone (PQ) are electron carriers in oxidative phosphorylation and photosynthesis, respectively. The quinoid nucleus of ubiquinone is derived from the shikimate pathway; 4-hydroxybenzoate is directly formed from chorismate in bacteria, while it can be formed from either chorismate or tyrosine in yeast. The following biosynthesis of terpenoid moiety involves reactions of prenylation, decarboxylation, and three hydroxylations alternating with three methylations. The order of these reactions are somewhat different between bacteria and yeast. Phylloquinone (vitamin K1), menaquinone (vitamin K2), and tocopherol (vitamin E) are fat-soluble vitamins. Phylloquinone is a compound present in all photosynthetic plants serving as a cofactor for photosystem I-mediated electron transport. Menaquinone is an obligatory component of the electron-transfer pathway in bacteria.

Modules complete in this genome
Menaquinone biosynthesis, modified futalosine pathway (M00931)
